Phospholipid Biosynthesis CL(10:0/16:1(11Z)/20:1(13Z)/26:0) (PW757019)

Organism: Escherichia coli
Category: Metabolic

Description
Phospholipids are membrane components in E. coli. The major phospholipids of E. coli are phosphatidylethanolamine, phosphatidylglycerol and cardiolipin. All phospholipids contain sn-glycerol-3-phosphate esterified with fatty acids at the sn-1 and sn-2 positions. The reaction starts from a glycerone phosphate (dihydroxyacetone phosphate) produced in glycolysis. The glycerone phosphate is transformed to a sn-glycerol 3-phosphate (glycerol 3 phosphate) by NADPH driven glycerol-3-phosphate dehydrogenase. Sn-glycerol 3-phosphate is transformed to a 1-acyl-sn-glycerol 3-phosphate(1-oleyl-2-lyso-phosphatidate , 1-palmitoylglycerol 3-phosphate , 1-stearoyl-sn-glycerol 3-phosphate). This can be achieve by a sn-glycerol-3-phosphate 1-0-acyltransferase that interacts either with a long-chain acyl-CoA or with an acyl-[acp]. The 1-acyl-sn-glycerol 3-phosphate is transformed into a 1,2-diacyl-sn-glycerol 3-phosphate through a 1-acylglycerol-3-phosphate O-acyltransferase. This compound is then converted into a CPD-diacylglycerol through a CTP (phosphatidate cytididyltransferase. CPD-diacylglycerol can be transformed either to a L-1-phosphatidylserine or a L-1-phosphatidylglycerol-phosphate through a phosphatidylserine synthase or a phosphatidylglycerophosphate synthase respectively. The L-1-phosphatidylserine transforms into L-1-phosphatidylethanolamine through a phosphatidylserine decarboxylase, o the other hand L-1-phosphatidylglycerol-phosphate gets transformed into a L-1-phosphatidyl-glycerol through a phosphatidylglycerophosphatase. These 2 products combines produce a cardiolipin and a ethanolamine. The L-1 phosphatidyl-glycerol can also interact with cardiolipin synthase resulting in a glycerol and a cardiolipin.

References
PMID 26443744